S52_minglc_871_04-11-2021 (andreas-wagner-uzh/community-assembly-2022): Reactions with no subsystem (part 1 of 3)
Organism: an organism or community that the file does not name
742 reactions.

1. ijo1366_ECOLI_1233_NTD8pp
   H2O + dGMP => Phosphate + Deoxyguanosine  (periplasm)

2. ijo1366_ECOLI_1177_FEROpp
   O2 + 4 Fe2+ + 4 H+ => 2 H2O + 4 fe3  (periplasm)

3. ijo1366_ECOLI_1274_PEAMNOpp
   H2O + O2 + peamn => h2o2 + pacald + nh4  (periplasm)

4. ijo1366_ECOLI_1251_GLUNpp
   H2O + gln-L => glu-L + nh4  (periplasm)

5. ijo1366_ECOLI_1232_NTD3pp
   H2O + dcmp => Phosphate + dcyt  (periplasm)

6. ijo1366_ECOLI_1308_PLIPA1E180pp
   H2O + pe180 => 2agpe180 + H+ + ocdca  (periplasm)

7. ijo1366_ECOLI_1252_G2PPpp
   H2O + glyc2p => Phosphate + glyc  (periplasm)

8. ijo1366_ECOLI_1169_CLPNS140pp
   2 pg140 <=> glyc + clpn140  (periplasm)

9. ijo1366_ECOLI_1170_CLPNS141pp
   2 pg141 <=> glyc + clpn141  (periplasm)

10. ijo1366_ECOLI_1173_CLPNS180pp
   2 pg180 <=> glyc + clpn180  (periplasm)

11. ijo1366_ECOLI_1168_CLPNS120pp
   2 pg120 <=> glyc + clpn120  (periplasm)

12. ijo1366_ECOLI_1174_CLPNS181pp
   2 pg181 <=> glyc + clpn181  (periplasm)

13. ijo1366_ECOLI_1172_CLPNS161pp
   2 pg161 <=> glyc + clpn161  (periplasm)

14. ijo1366_ECOLI_1171_CLPNS160pp
   2 pg160 <=> glyc + clpn160  (periplasm)

15. ijo1366_ECOLI_1222_CLPNH160pp
   H2O + clpn160 => H+ + pa160 + pg160  (periplasm)

16. ijo1366_ECOLI_1285_PAPA160pp
   H2O + pa160 => 12dgr160 + Phosphate  (periplasm)

17. ijo1366_ECOLI_1286_PLIPA2A160pp
   H2O + pa160 => 1hdecg3p + H+ + hdca  (periplasm)

18. ijo1366_ECOLI_1196_LPLIPAL1A160pp
   1hdecg3p + H2O => H+ + glyc3p + hdca  (periplasm)

19. ijo1366_ECOLI_1287_PLIPA1A160pp
   H2O + pa160 => 2hdecg3p + hdca  (periplasm)

20. ijo1366_ECOLI_1317_PLIPA2G160pp
   H2O + pg160 => 1agpg160 + H+ + hdca  (periplasm)

21. ijo1366_ECOLI_1190_LPLIPAL1G160pp
   1agpg160 + H2O => H+ + hdca + g3pg  (periplasm)

22. ijo1366_ECOLI_1245_GPDDA4pp
   H2O + g3pg => H+ + glyc3p + glyc  (periplasm)

23. ijo1366_ECOLI_1318_PLIPA1G160pp
   H2O + pg160 => 2agpg160 + H+ + hdca  (periplasm)

24. E. coli biomass objective function (iJO1366) - WT - with 53.95 GAM estimate (ijo1366_BIOMASS_Ec_iJO1366_WT_53p95M)
   0.000223 2-Demethylmenaquinol 8 [cytosol] + 2.5e-05 [2Fe-2S] iron-sulfur cluster [cytosol] + 0.000248 [4Fe-4S] iron-sulfur cluster [cytosol] + 48.7529 H2O [cytosol] + 54.12 ATP [cytosol] + 0.001787 NAD [cytosol] + 4.5e-05 NADH [cytosol] + 0.000335 NADPH [cytosol] + 0.000112 NADP [cytosol] + 0.000168 CoA [cytosol] + 0.000223 FAD [cytosol] + 0.000223 Pyridoxal phosphate [cytosol] + 0.000223 S-Adenosyl-L-methionine [cytosol] + 0.006388 Fe2+ [cytosol] + 0.000279 Acetyl-CoA [cytosol] + 0.255712 L-Glutamate [cytosol] + 0.000223 Heme [cytosol] + 0.000658 Manganese [cytosol] + 0.595297 Glycine [cytosol] + 0.000324 Zn2+ [cytosol] + 0.499149 L-Alanine [cytosol] + 0.209121 GTP [cytosol] + 0.333448 L-Lysine [cytosol] + 0.234232 L-Aspartate [cytosol] + 0.000223 GSH [cytosol] + 0.004126 Sulfate [cytosol] + 0.28742 L-Arginine [cytosol] + 0.129799 CTP [cytosol] + 0.255712 L-Glutamine [cytosol] + 0.209684 L-Serine [cytosol] + 0.000223 TPP [cytosol] + 0.149336 L-Methionine [cytosol] + 0.140101 UTP [cytosol] + 0.004952 Ca2+ [cytosol] + 0.055234 L-Tryptophan [cytosol] + 0.180021 L-Phenylalanine [cytosol] + 0.133993 L-Tyrosine [cytosol] + 3.1e-05 Malonyl-CoA [cytosol] + 9.8e-05 Succinyl-CoA [cytosol] + 0.088988 L-Cysteine [cytosol] + 0.000223 Tetrahydrofolate [cytosol] + 2e-06 btn [cytosol] + 0.437778 L-Leucine [cytosol] + 0.024805 dATP [cytosol] + 0.03327 Putrescine [cytosol] + 0.092056 L-Histidine [cytosol] + 0.000223 5-10-Methylenetetrahydrofolate [cytosol] + 0.214798 L-Proline [cytosol] + 0.234232 L-Asparagine [cytosol] + 2.4e-05 Co2+ [cytosol] + 0.154187 glycogen [cytosol] + 0.411184 L-Valine [cytosol] + 0.246506 L-Threonine [cytosol] + 0.000223 adocbl [cytosol] + 0.000223 10-Formyltetrahydrofolate [cytosol] + 0.18569 K+ [cytosol] + 0.000223 chor [cytosol] + 0.000223 Riboflavin [cytosol] + 0.025612 dGTP [cytosol] + 0.000307 ni2 [cytosol] + 0.008253 Mg [cytosol] + 0.006744 Spermidine [cytosol] + 0.000223 QH2 [cytosol] + 0.282306 L-Isoleucine [cytosol] + 0.000223 5mthf [cytosol] + 0.025612 dCTP [cytosol] + 0.024805 TTP [cytosol] + 0.004952 cl [cytosol] + 0.000223 Siroheme [cytosol] + 0.012379 NH3 [cytosol] + 5.5e-05 udcpdp [cytosol] + 0.000223 Menaquinol [cytosol] + 7e-06 Molybdate [cytosol] + 0.000116 Bis-molybdopterin guanine dinucleotide [cytosol] + 0.002944 clpn160 [periplasm] + 0.00229 clpn161 [periplasm] + 0.00118 clpn181 [periplasm] + 0.008151 colipa [extracellular space] + 0.000674 cu2 [cytosol] + 0.000223 Enterochelin [cytosol] + 0.007428 fe3 [cytosol] + 0.000223 Heme O C49H56FeN4O5 [cytosol] + 3e-06 Lipoate (protein bound) [cytosol] + 7e-06 Molybdopterin cytosine dinucleotide [cytosol] + 7e-06 Molybdopterin guanine dinucleotide [cytosol] + 0.001345 murein3p3p [periplasm] + 0.000605 murein3px4p [periplasm] + 0.005381 murein4p4p [periplasm] + 0.005448 murein4px4p [periplasm] + 0.000673 murein4px4px4p [periplasm] + 0.012366 Phosphatidylethanolamine (dihexadecanoyl, n-C16:0) [cytosol] + 0.031798 pe160 [periplasm] + 0.009618 Phosphatidylethanolamine (dihexadec-9enoyl, n-C16:1) [cytosol] + 0.024732 pe161 [periplasm] + 0.004957 Phosphatidylethanolamine (dioctadec-11-enoyl, n-C18:1) [cytosol] + 0.012747 pe181 [periplasm] + 0.005707 Phosphatidylglycerol (dihexadecanoyl, n-C16:0) [cytosol] + 0.004892 pg160 [periplasm] + 0.004439 Phosphatidylglycerol (dihexadec-9-enoyl, n-C16:1) [cytosol] + 0.003805 pg161 [periplasm] + 0.002288 Phosphatidylglycerol (dioctadec-11-enoyl, n-C18:1) [cytosol] + 0.001961 pg181 [periplasm] => 53.95 ADP [cytosol] + 53.9459 Phosphate [cytosol] + 0.749831 PPi [cytosol] + 53.95 H+ [cytosol]

25. ijo1366_ECOLI_1223_CLPNH161pp
   H2O + clpn161 => H+ + pa161 + pg161  (periplasm)

26. ijo1366_ECOLI_1288_PAPA161pp
   H2O + pa161 => 12dgr161 + Phosphate  (periplasm)

27. ijo1366_ECOLI_1290_PLIPA1A161pp
   H2O + pa161 => 2hdec9eg3p + hdcea  (periplasm)

28. ijo1366_ECOLI_1289_PLIPA2A161pp
   H2O + pa161 => 1hdec9eg3p + H+ + hdcea  (periplasm)

29. ijo1366_ECOLI_1195_LPLIPAL1A161pp
   1hdec9eg3p + H2O => H+ + glyc3p + hdcea  (periplasm)

30. ijo1366_ECOLI_1320_PLIPA1G161pp
   H2O + pg161 => 2agpg161 + H+ + hdcea  (periplasm)

31. ijo1366_ECOLI_1319_PLIPA2G161pp
   H2O + pg161 => 1agpg161 + H+ + hdcea  (periplasm)

32. ijo1366_ECOLI_1191_LPLIPAL1G161pp
   1agpg161 + H2O => H+ + g3pg + hdcea  (periplasm)

33. ijo1366_ECOLI_1225_CLPNH181pp
   H2O + clpn181 => H+ + pa181 + pg181  (periplasm)

34. ijo1366_ECOLI_1294_PAPA181pp
   H2O + pa181 => 12dgr181 + Phosphate  (periplasm)

35. ijo1366_ECOLI_1295_PLIPA2A181pp
   H2O + pa181 => 1odec11eg3p + H+ + ocdcea  (periplasm)

36. ijo1366_ECOLI_1197_LPLIPAL1A181pp
   1odec11eg3p + H2O => H+ + glyc3p + ocdcea  (periplasm)

37. ijo1366_ECOLI_1296_PLIPA1A181pp
   H2O + pa181 => 2odec11eg3p + ocdcea  (periplasm)

38. ijo1366_ECOLI_1324_PLIPA1G181pp
   H2O + pg181 => 2agpg181 + H+ + ocdcea  (periplasm)

39. ijo1366_ECOLI_1323_PLIPA2G181pp
   H2O + pg181 => 1agpg181 + H+ + ocdcea  (periplasm)

40. ijo1366_ECOLI_1193_LPLIPAL1G181pp
   1agpg181 + H2O => H+ + g3pg + ocdcea  (periplasm)

41. ijo1366_ECOLI_1219_CLPNH120pp
   H2O + clpn120 => H+ + pa120 + pg120  (periplasm)

42. ijo1366_ECOLI_1277_PLIPA2A120pp
   H2O + pa120 => 1ddecg3p + H+ + ddca  (periplasm)

43. ijo1366_ECOLI_1194_LPLIPAL1A120pp
   1ddecg3p + H2O => H+ + glyc3p + ddca  (periplasm)

44. ijo1366_ECOLI_1278_PLIPA1A120pp
   H2O + pa120 => 2ddecg3p + ddca  (periplasm)

45. ijo1366_ECOLI_1276_PAPA120pp
   H2O + pa120 => 12dgr120 + Phosphate  (periplasm)

46. ijo1366_ECOLI_1311_PLIPA2G120pp
   H2O + pg120 => 1agpg120 + H+ + ddca  (periplasm)

47. ijo1366_ECOLI_1187_LPLIPAL1G120pp
   1agpg120 + H2O => H+ + ddca + g3pg  (periplasm)

48. ijo1366_ECOLI_1312_PLIPA1G120pp
   H2O + pg120 => 2agpg120 + H+ + ddca  (periplasm)

49. ijo1366_ECOLI_1224_CLPNH180pp
   H2O + clpn180 => H+ + pa180 + pg180  (periplasm)

50. ijo1366_ECOLI_1292_PLIPA2A180pp
   H2O + pa180 => 1odecg3p + H+ + ocdca  (periplasm)

51. ijo1366_ECOLI_1198_LPLIPAL1A180pp
   1odecg3p + H2O => H+ + glyc3p + ocdca  (periplasm)

52. ijo1366_ECOLI_1293_PLIPA1A180pp
   H2O + pa180 => 2odecg3p + ocdca  (periplasm)

53. ijo1366_ECOLI_1291_PAPA180pp
   H2O + pa180 => 12dgr180 + Phosphate  (periplasm)

54. ijo1366_ECOLI_1322_PLIPA1G180pp
   H2O + pg180 => 2agpg180 + H+ + ocdca  (periplasm)

55. ijo1366_ECOLI_1321_PLIPA2G180pp
   H2O + pg180 => 1agpg180 + H+ + ocdca  (periplasm)

56. ijo1366_ECOLI_1192_LPLIPAL1G180pp
   1agpg180 + H2O => H+ + ocdca + g3pg  (periplasm)

57. ijo1366_ECOLI_1221_CLPNH141pp
   H2O + clpn141 => H+ + pa141 + pg141  (periplasm)

58. ijo1366_ECOLI_1282_PAPA141pp
   H2O + pa141 => 12dgr141 + Phosphate  (periplasm)

59. ijo1366_ECOLI_1283_PLIPA2A141pp
   H2O + pa141 => 1tdec7eg3p + H+ + ttdcea  (periplasm)

60. ijo1366_ECOLI_1199_LPLIPAL1A141pp
   1tdec7eg3p + H2O => H+ + glyc3p + ttdcea  (periplasm)

61. ijo1366_ECOLI_1284_PLIPA1A141pp
   H2O + pa141 => 2tdec7eg3p + ttdcea  (periplasm)

62. ijo1366_ECOLI_1316_PLIPA1G141pp
   H2O + pg141 => 2agpg141 + H+ + ttdcea  (periplasm)

63. ijo1366_ECOLI_1315_PLIPA2G141pp
   H2O + pg141 => 1agpg141 + H+ + ttdcea  (periplasm)

64. ijo1366_ECOLI_1189_LPLIPAL1G141pp
   1agpg141 + H2O => H+ + g3pg + ttdcea  (periplasm)

65. ijo1366_ECOLI_1220_CLPNH140pp
   H2O + clpn140 => H+ + pa140 + pg140  (periplasm)

66. ijo1366_ECOLI_1279_PAPA140pp
   H2O + pa140 => 12dgr140 + Phosphate  (periplasm)

67. ijo1366_ECOLI_1281_PLIPA1A140pp
   H2O + pa140 => 2tdecg3p + ttdca  (periplasm)

68. ijo1366_ECOLI_1280_PLIPA2A140pp
   H2O + pa140 => 1tdecg3p + H+ + ttdca  (periplasm)

69. ijo1366_ECOLI_1200_LPLIPAL1A140pp
   1tdecg3p + H2O => H+ + glyc3p + ttdca  (periplasm)

70. ijo1366_ECOLI_1313_PLIPA2G140pp
   H2O + pg140 => 1agpg140 + H+ + ttdca  (periplasm)

71. ijo1366_ECOLI_1188_LPLIPAL1G140pp
   1agpg140 + H2O => H+ + g3pg + ttdca  (periplasm)

72. ijo1366_ECOLI_1314_PLIPA1G140pp
   H2O + pg140 => 2agpg140 + H+ + ttdca  (periplasm)

73. ijo1366_ECOLI_1275_TYROXDApp
   H2O + O2 + tym => h2o2 + nh4 + 4hoxpacd  (periplasm)

74. ijo1366_ECOLI_1307_PLIPA2E180pp
   H2O + pe180 => 1agpe180 + H+ + ocdca  (periplasm)

75. ijo1366_ECOLI_1185_LPLIPAL1E180pp
   1agpe180 + H2O => H+ + Glycerophosphoethanolamine + ocdca  (periplasm)

76. ijo1366_ECOLI_1244_GPDDA2pp
   H2O + Glycerophosphoethanolamine => H+ + glyc3p + etha  (periplasm)

77. ijo1366_ECOLI_1217_ARGDCpp
   arg-L + H+ => co2 + agm  (periplasm)

78. ijo1366_ECOLI_1299_PLIPA2E140pp
   H2O + pe140 => 1agpe140 + H+ + ttdca  (periplasm)

79. ijo1366_ECOLI_1181_LPLIPAL1E140pp
   1agpe140 + H2O => H+ + Glycerophosphoethanolamine + ttdca  (periplasm)

80. ijo1366_ECOLI_1334_R5PPpp
   H2O + r5p => Phosphate + rib-D  (periplasm)

81. ijo1366_ECOLI_1255_NTP3pp
   H2O + gtp => Phosphate + gdp + H+  (periplasm)

82. ijo1366_ECOLI_2083_LIPAHTex
   h + hdca + lipa => h2o + halipa  (extracellular space)

83. ijo1366_ECOLI_1353_MCTP1App
   murein5p5p => ala-D + murein5px4p  (periplasm)

84. ECOLI_1_Biomass
   H2O [cytosol] + ATP [cytosol] + NAD [cytosol] + NADP [cytosol] + CoA [cytosol] + FAD [cytosol] + Pyridoxal phosphate [cytosol] + S-Adenosyl-L-methionine [cytosol] + Fe2+ [cytosol] + L-Glutamate [cytosol] + Heme [cytosol] + Manganese [cytosol] + Glycine [cytosol] + Zn2+ [cytosol] + L-Alanine [cytosol] + GTP [cytosol] + L-Lysine [cytosol] + L-Aspartate [cytosol] + Sulfate [cytosol] + L-Arginine [cytosol] + CTP [cytosol] + L-Glutamine [cytosol] + L-Serine [cytosol] + TPP [cytosol] + L-Methionine [cytosol] + UTP [cytosol] + Ca2+ [cytosol] + L-Tryptophan [cytosol] + L-Phenylalanine [cytosol] + L-Tyrosine [cytosol] + L-Cysteine [cytosol] + Tetrahydrofolate [cytosol] + C00115 [cytosol] + L-Leucine [cytosol] + dATP [cytosol] + L-Histidine [cytosol] + 5-10-Methylenetetrahydrofolate [cytosol] + L-Proline [cytosol] + L-Asparagine [cytosol] + Co2+ [cytosol] + L-Valine [cytosol] + L-Threonine [cytosol] + 10-Formyltetrahydrofolate [cytosol] + K+ [cytosol] + Riboflavin [cytosol] + dGTP [cytosol] + Mg [cytosol] + L-Isoleucine [cytosol] + dCTP [cytosol] + TTP [cytosol] + Siroheme [cytosol] + NH3 [cytosol] + C03543 [cytosol] + 2-Octaprenyl-6-hydroxyphenol [cytosol] + kdo2-lipid iva [extracellular space] + Molybdate [cytosol] + cu2 [cytosol] + fe3 [cytosol] + murein5px4p [periplasm] + Phosphatidylethanolamine (dihexadecanoyl, n-C16:0) [cytosol] + pe160 [periplasm] + Phosphatidylethanolamine (dihexadec-9enoyl, n-C16:1) [cytosol] + pe161 [periplasm] => ADP [cytosol] + Phosphate [cytosol] + PPi [cytosol] + H+ [cytosol]

85. ijo1366_ECOLI_1271_MLDCP1App
   H2O + murein5px4p => alaala + murein3px4p  (periplasm)

86. ijo1366_ECOLI_1259_MDDEP2pp
   H2O + murein3px4p => murein4p3p  (periplasm)

87. ijo1366_ECOLI_1350_MLTGY2pp
   murein4p3p => anhgm3p + anhgm4p  (periplasm)

88. ijo1366_ECOLI_1214_AGM3PApp
   H2O + anhgm3p => LalaDgluMdap + anhgm  (periplasm)

89. ijo1366_ECOLI_1216_AGM4PApp
   H2O + anhgm4p => LalaDgluMdapDala + anhgm  (periplasm)

90. ijo1366_ECOLI_1346_4PCPpp
   H2O + LalaDgluMdapDala => ala-D + LalaDgluMdap  (periplasm)

91. ijo1366_ECOLI_1215_AGM4PCPpp
   H2O + anhgm4p => ala-D + anhgm3p  (periplasm)

92. ijo1366_ECOLI_1260_MLDCP2Bpp
   H2O + murein4p3p => ala-D + murein3p3p  (periplasm)

93. ijo1366_ECOLI_1349_MLTGY3pp
   murein3p3p => 2 anhgm3p  (periplasm)

94. ijo1366_ECOLI_1272_MDDEP3pp
   H2O + murein5px4p => murein5p4p  (periplasm)

95. ijo1366_ECOLI_1265_MDDCP4pp
   H2O + murein5p4p => ala-D + murein4p4p  (periplasm)

96. ijo1366_ECOLI_1351_MLTGY1pp
   murein4p4p => 2 anhgm4p  (periplasm)

97. ijo1366_ECOLI_1261_MLDCP1Bpp
   H2O + murein4p4p => ala-D + murein4p3p  (periplasm)

98. ijo1366_ECOLI_1270_MDDCP1pp
   H2O + murein5px4p => ala-D + murein4px4p  (periplasm)

99. ijo1366_ECOLI_1262_MDDEP1pp
   H2O + murein4px4p => murein4p4p  (periplasm)

100. E. coli biomass objective function (iJO1366) - core - with 53.95 GAM estimate (ijo1366_BIOMASS_Ec_iJO1366_core_53p95M)
   2.6e-05 [2Fe-2S] iron-sulfur cluster [cytosol] + 0.00026 [4Fe-4S] iron-sulfur cluster [cytosol] + 48.6015 H2O [cytosol] + 54.1248 ATP [cytosol] + 0.001831 NAD [cytosol] + 0.000447 NADP [cytosol] + 0.000576 CoA [cytosol] + 0.000223 FAD [cytosol] + 0.000223 Pyridoxal phosphate [cytosol] + 0.000223 S-Adenosyl-L-methionine [cytosol] + 0.006715 Fe2+ [cytosol] + 0.26316 L-Glutamate [cytosol] + 0.000223 Heme [cytosol] + 0.000691 Manganese [cytosol] + 0.612638 Glycine [cytosol] + 0.000341 Zn2+ [cytosol] + 0.513689 L-Alanine [cytosol] + 0.215096 GTP [cytosol] + 0.343161 L-Lysine [cytosol] + 0.241055 L-Aspartate [cytosol] + 0.004338 Sulfate [cytosol] + 0.295792 L-Arginine [cytosol] + 0.133508 CTP [cytosol] + 0.26316 L-Glutamine [cytosol] + 0.215792 L-Serine [cytosol] + 0.000223 TPP [cytosol] + 0.153686 L-Methionine [cytosol] + 0.144104 UTP [cytosol] + 0.005205 Ca2+ [cytosol] + 0.056843 L-Tryptophan [cytosol] + 0.185265 L-Phenylalanine [cytosol] + 0.137896 L-Tyrosine [cytosol] + 0.09158 L-Cysteine [cytosol] + 0.000223 Tetrahydrofolate [cytosol] + 2e-06 btn [cytosol] + 0.450531 L-Leucine [cytosol] + 0.026166 dATP [cytosol] + 0.094738 L-Histidine [cytosol] + 0.000223 5-10-Methylenetetrahydrofolate [cytosol] + 0.221055 L-Proline [cytosol] + 0.241055 L-Asparagine [cytosol] + 2.5e-05 Co2+ [cytosol] + 0.423162 L-Valine [cytosol] + 0.253687 L-Threonine [cytosol] + 0.000223 10-Formyltetrahydrofolate [cytosol] + 0.195193 K+ [cytosol] + 0.000223 Riboflavin [cytosol] + 0.027017 dGTP [cytosol] + 0.000323 ni2 [cytosol] + 0.008675 Mg [cytosol] + 0.290529 L-Isoleucine [cytosol] + 0.027017 dCTP [cytosol] + 0.026166 TTP [cytosol] + 0.005205 cl [cytosol] + 0.000223 Siroheme [cytosol] + 0.013013 NH3 [cytosol] + 5.5e-05 udcpdp [cytosol] + 0.000223 2-Octaprenyl-6-hydroxyphenol [cytosol] + 0.019456 kdo2-lipid iva [extracellular space] + 7e-06 Molybdate [cytosol] + 0.000122 Bis-molybdopterin guanine dinucleotide [cytosol] + 0.000709 cu2 [cytosol] + 0.007808 fe3 [cytosol] + 0.013894 murein5px4p [periplasm] + 0.017868 Phosphatidylethanolamine (dihexadecanoyl, n-C16:0) [cytosol] + 0.045946 pe160 [periplasm] + 0.054154 Phosphatidylethanolamine (dihexadec-9enoyl, n-C16:1) [cytosol] + 0.02106 pe161 [periplasm] => 53.95 ADP [cytosol] + 53.9457 Phosphate [cytosol] + 0.773903 PPi [cytosol] + 53.95 H+ [cytosol]

101. ijo1366_ECOLI_1239_NTD1pp
   H2O + dump => Phosphate + duri  (periplasm)

102. ijo1366_ECOLI_1179_AAMYLpp
   14glucan => malthx  (periplasm)

103. ijo1366_ECOLI_1298_PLIPA1E120pp
   H2O + pe120 => 2agpe120 + H+ + ddca  (periplasm)

104. ECOLI_2080_FE3HOXexs
   fe3 + fe3hox-un => fe3hox  (extracellular space)

105. ijo1366_ECOLI_1203_23PDE9pp
   H2O + 23cgmp => H+ + 3gmp  (periplasm)

106. ijo1366_ECOLI_1207_3NTD9pp
   H2O + 3gmp => Phosphate + gsn  (periplasm)

107. ijo1366_ECOLI_1337_TYRPpp
   H2O + tyrp => Phosphate + tyr-L  (periplasm)

108. ijo1366_ECOLI_1246_GPDDA5pp
   H2O + g3pi => H+ + glyc3p + inost  (periplasm)

109. ijo1366_ECOLI_1218_ASNNpp
   H2O + asn-L => asp-L + nh4  (periplasm)

110. ijo1366_ECOLI_1235_42A12BOOXpp
   H2O + O2 + dopa => h2o2 + nh4 + 34dhpac  (periplasm)

111. ijo1366_ECOLI_1253_NTD9pp
   H2O + gmp => Phosphate + gsn  (periplasm)

112. ijo1366_ECOLI_1202_23PDE4pp
   H2O + 23ccmp => H+ + 3cmp  (periplasm)

113. ijo1366_ECOLI_1206_3NTD4pp
   H2O + 3cmp => Phosphate + cytd  (periplasm)

114. ijo1366_ECOLI_1213_NTD7pp
   H2O + amp => Phosphate + adn  (periplasm)

115. ijo1366_ECOLI_2078_CPGNexs
   cpgn-un + fe3 => cpgn  (extracellular space)

116. ijo1366_ECOLI_1303_PLIPA2E160pp
   H2O + pe160 => 1agpe160 + H+ + hdca  (periplasm)

117. ijo1366_ECOLI_1183_LPLIPAL1E160pp
   1agpe160 + H2O => H+ + hdca + Glycerophosphoethanolamine  (periplasm)

118. ijo1366_ECOLI_1340_UACGALPpp
   H2O + udpacgal => 2 H+ + ump + acgal1p  (periplasm)

119. ijo1366_ECOLI_1344_NTD2pp
   H2O + ump => Phosphate + uri  (periplasm)

120. ijo1366_ECOLI_1209_ACGAL1PPpp
   H2O + acgal1p => Phosphate + acgal  (periplasm)

121. ijo1366_ECOLI_1267_MLDCP2App
   H2O + murein5p5p => alaala + murein5p3p  (periplasm)

122. ijo1366_ECOLI_1264_MDDCP5pp
   H2O + murein5p3p => ala-D + murein4p3p  (periplasm)

123. ijo1366_ECOLI_1348_PETNT181pp
   lipa + pe181 => 12dgr181 + enlipa  (periplasm)

124. ijo1366_ECOLI_1204_23PDE2pp
   H2O + 23cump => H+ + 3ump  (periplasm)

125. ijo1366_ECOLI_1208_3NTD2pp
   H2O + 3ump => Phosphate + uri  (periplasm)

126. ijo1366_ECOLI_1254_GTHRDHpp
   H2O + gthrd => glu-L + cgly  (periplasm)

127. ijo1366_ECOLI_1176_CU1Opp
   O2 + 4 H+ + 4 cu => 2 H2O + 4 cu2  (periplasm)

128. ijo1366_ECOLI_1266_MDDCP3pp
   H2O + murein5p5p => ala-D + murein5p4p  (periplasm)

129. ijo1366_ECOLI_1335_PTHRpp
   H2O + thrp => Phosphate + thr-L  (periplasm)

130. ijo1366_ECOLI_1234_NTD12pp
   H2O + dimp => Phosphate + din  (periplasm)

131. ijo1366_ECOLI_1247_GPDDA3pp
   H2O + g3ps => ser-L + H+ + glyc3p  (periplasm)

132. ijo1366_ECOLI_2079_FEENTERexs
   enter + fe3 => feenter  (extracellular space)

133. ijo1366_ECOLI_1355_MCTP2App
   murein5p5p5p => 2 ala-D + murein5px4px4p  (periplasm)

134. ijo1366_ECOLI_1273_MDDCP2pp
   H2O + murein5px4px4p => ala-D + murein4px4px4p  (periplasm)

135. ijo1366_ECOLI_1263_MDDEP4pp
   H2O + murein4px4px4p => murein4px4p4p  (periplasm)

136. ijo1366_ECOLI_1352_MLTGY4pp
   murein4px4p4p => anhgm4p + murein4px4p  (periplasm)

137. ijo1366_ECOLI_1306_PLIPA1E161pp
   H2O + pe161 => 2agpe161 + H+ + hdcea  (periplasm)

138. ijo1366_ECOLI_1226_NTD4pp
   H2O + cmp => Phosphate + cytd  (periplasm)

139. ijo1366_ECOLI_1310_PLIPA1E181pp
   H2O + pe181 => 2agpe181 + H+ + ocdcea  (periplasm)

140. ijo1366_ECOLI_1305_PLIPA2E161pp
   H2O + pe161 => 1agpe161 + H+ + hdcea  (periplasm)

141. ijo1366_ECOLI_1184_LPLIPAL1E161pp
   1agpe161 + H2O => H+ + Glycerophosphoethanolamine + hdcea  (periplasm)

142. ijo1366_ECOLI_1178_PHYTSpp
   6 H2O + minohp => 6 Phosphate + inost  (periplasm)

143. ijo1366_ECOLI_1257_LACZpp
   H2O + LACT => glc-D + gal  (periplasm)

144. ijo1366_ECOLI_1229_LA4NTpp
   colipa + uLa4n => udcpp + acolipa  (periplasm)

145. ijo1366_ECOLI_1243_GPDDA1pp
   H2O + g3pc => H+ + glyc3p + chol  (periplasm)

146. ijo1366_ECOLI_1342_UDPGALPpp
   H2O + udpgal => 2 H+ + ump + gal1p  (periplasm)

147. ijo1366_ECOLI_1249_GAL1PPpp
   H2O + gal1p => Phosphate + gal  (periplasm)

148. ijo1366_ECOLI_1330_PGPP180pp
   H2O + pgp180 => Phosphate + pg180  (periplasm)

149. ijo1366_ECOLI_1297_PLIPA2E120pp
   H2O + pe120 => 1agpe120 + H+ + ddca  (periplasm)

150. ijo1366_ECOLI_1180_LPLIPAL1E120pp
   1agpe120 + H2O => H+ + Glycerophosphoethanolamine + ddca  (periplasm)

151. ijo1366_ECOLI_1248_GALM2pp
   gal-bD => gal  (periplasm)

152. ijo1366_ECOLI_1300_PLIPA1E140pp
   H2O + pe140 => 2agpe140 + H+ + ttdca  (periplasm)

153. ijo1366_ECOLI_1341_UDPGPpp
   H2O + udpg => 2 H+ + g1p + ump  (periplasm)

154. ijo1366_ECOLI_1242_G1PPpp
   H2O + g1p => Phosphate + glc-D  (periplasm)

155. ijo1366_ECOLI_1343_UGLCURPpp
   H2O + udpglcur => 2 H+ + ump + glcur1p  (periplasm)

156. ijo1366_ECOLI_1250_GUR1PPpp
   H2O + glcur1p => Phosphate + glcur  (periplasm)

157. ijo1366_ECOLI_1301_PLIPA2E141pp
   H2O + pe141 => 1agpe141 + H+ + ttdcea  (periplasm)

158. ijo1366_ECOLI_1182_LPLIPAL1E141pp
   1agpe141 + H2O => H+ + Glycerophosphoethanolamine + ttdcea  (periplasm)

159. ijo1366_ECOLI_2077_LIPAHT2ex
   h + hdca + colipa => h2o + hacolipa  (extracellular space)

160. ijo1366_ECOLI_1231_NTD6pp
   H2O + dAMP => Phosphate + dad-2  (periplasm)

161. ijo1366_ECOLI_1354_MCTP1Bpp
   murein5p5p => alaala + murein5px3p  (periplasm)

162. ijo1366_ECOLI_1268_MLDCP3App
   H2O + murein5px3p => alaala + murein3px3p  (periplasm)

163. ijo1366_ECOLI_1258_MLDEP1pp
   H2O + murein3px3p => murein3p3p  (periplasm)

164. ijo1366_ECOLI_1269_MLDEP2pp
   H2O + murein5px3p => murein5p3p  (periplasm)

165. ECOLI_2081_FECRMexs
   fe3 + fecrm-un => fecrm  (extracellular space)

166. ijo1366_ECOLI_1331_PGPP181pp
   H2O + pgp181 => Phosphate + pg181  (periplasm)

167. ijo1366_ECOLI_1238_NTD5pp
   H2O + dtmp => Phosphate + thymd  (periplasm)

168. ECOLI_1175_ECAP1pp
   2 unagamuf => H+ + C03543 + eca2und  (periplasm)

169. ECOLI_1339_UDCPDPpp
   H2O + C03543 => Phosphate + H+ + udcpp  (periplasm)

170. ECOLI_1240_ECAP2pp
   eca2und + unagamuf => H+ + C03543 + eca3und  (periplasm)

171. ECOLI_1241_ECAP3pp
   eca3und + unagamuf => H+ + C03543 + eca4und  (periplasm)

172. ECOLI_1227_ECA4OALpp
   colipa + eca4und => H+ + C03543 + eca4colipa  (periplasm)

173. Enterobacterial common antigen (x4) O-antigen ligase (periplasm) (ijo1366_ECA4OALpp)
   colipa + eca4und => H+ + eca4colipa + Undecaprenyl diphosphate; C04574  (periplasm)

174. Lipid A core kinase (periplasm) (ijo1366_COLIPAKpp)
   colipa + Undecaprenyl diphosphate; C04574 => udcpp + Core oligosaccharide lipid A diphosphate  (periplasm)

175. Undecaprenyl-diphosphatase (periplasm) (ijo1366_UDCPDPpp)
   H2O + Undecaprenyl diphosphate; C04574 => Phosphate + H+ + udcpp  (periplasm)

176. Enterobacterial common antigen polymerase (periplasm) (ijo1366_ECAP3pp)
   eca3und + unagamuf => H+ + eca4und + Undecaprenyl diphosphate; C04574  (periplasm)

177. Enterobacterial common antigen polymerase (periplasm) (ijo1366_ECAP2pp)
   eca2und + unagamuf => H+ + eca3und + Undecaprenyl diphosphate; C04574  (periplasm)

178. ijo1366_ECOLI_1325_PGPP120pp
   H2O + pgp120 => Phosphate + pg120  (periplasm)

179. ijo1366_ECOLI_1309_PLIPA2E181pp
   H2O + pe181 => 1agpe181 + H+ + ocdcea  (periplasm)

180. ijo1366_ECOLI_1186_LPLIPAL1E181pp
   1agpe181 + H2O => H+ + Glycerophosphoethanolamine + ocdcea  (periplasm)

181. ijo1366_ECOLI_1302_PLIPA1E141pp
   H2O + pe141 => 2agpe141 + H+ + ttdcea  (periplasm)

182. ijo1366_ECOLI_1338_UACGAMPpp
   H2O + uacgam => 2 H+ + ump + acgam1p  (periplasm)

183. ijo1366_ECOLI_1210_ACGAM1PPpp
   H2O + acgam1p => Phosphate + acgam  (periplasm)

184. ijo1366_ECOLI_1336_TREHpp
   H2O + tre => 2 glc-D  (periplasm)

185. ijo1366_ECOLI_1329_PGPP161pp
   H2O + pgp161 => Phosphate + pg161  (periplasm)

186. ijo1366_ECOLI_1201_23PDE7pp
   H2O + 23camp => H+ + 3amp  (periplasm)

187. ijo1366_ECOLI_1205_3NTD7pp
   H2O + 3amp => Phosphate + adn  (periplasm)

188. ijo1366_ECOLI_1256_NTD11pp
   H2O + imp => Phosphate + ins  (periplasm)

189. ijo1366_ECOLI_1326_PGPP140pp
   H2O + pgp140 => Phosphate + pg140  (periplasm)

190. ijo1366_ECOLI_1328_PGPP160pp
   H2O + pgp160 => Phosphate + pg160  (periplasm)

191. ijo1366_ECOLI_1332_PPTHpp
   H2O + ppt => Phosphate + h2  (periplasm)

192. ECOLI_2076_ARBTNexs
   arbtn + fe3 => arbtn  (extracellular space)

193. ijo1366_ECOLI_1333_PSP_Lpp
   H2O + pser-L => Phosphate + ser-L  (periplasm)

194. ijo1366_ECOLI_1304_PLIPA1E160pp
   H2O + pe160 => 2agpe160 + H+ + hdca  (periplasm)

195. ijo1366_ECOLI_1230_CYANSTpp
   tsul + cyan => H+ + so3 + tcynt  (periplasm)

196. ijo1366_ECOLI_1327_PGPP141pp
   H2O + pgp141 => Phosphate + pg141  (periplasm)

197. ijo1366_ECOLI_1347_PETNT161pp
   lipa + pe161 => 12dgr161 + enlipa  (periplasm)

198. ECOLI_2082_FEOXAMexs
   fe3 + feoxam-un => feoxam  (extracellular space)

199. ijo1366_ECOLI_1345_NTD10pp
   H2O + xmp => Phosphate + xtsn  (periplasm)

200. Aerobactin Fe-loading reaction (spontaneous) (ijo1366_ARBTNexs)
   arbtn + fe3 => Aerobactin  (extracellular space)

201. Enterobacterial common antigen polymerase (periplasm) (ijo1366_ECAP1pp)
   2 unagamuf => H+ + eca2und + Undecaprenyl diphosphate; C04574  (periplasm)

202. Fe(III) hydroxamate Fe-loading reaction (spontaneaous) (ijo1366_FE3HOXexs)
   fe3 + fe3hox-un => fe3hox  (extracellular space)

203. Ferrichrome Fe(III)-loading reaction (spontaneous) (ijo1366_FECRMexs)
   fe3 + fecrm-un => fecrm  (extracellular space)

204. Ferroxamine Fe3-loading reaction (spontaneous) (ijo1366_FEOXAMexs)
   fe3 + feoxam-un => feoxam  (extracellular space)

205. ijo1366_ECOLI_995_PGPP120
   H2O + Phosphatidylglycerophosphate (didodecanoyl, n-C12:0) => Phosphate + Phosphatidylglycerol (didodecanoyl, n-C12:0)  (cytosol)

206. 17alpha-Hydroxypregnenolone:NADP+ 3-oxidoreductase (R03328)
   NADP + 17alpha-Hydroxypregnenolone <=> NADPH + H+ + 17alpha-Hydroxyprogesterone  (cytosol)

207. ijo1366_ECOLI_452_CYTK1
   ATP + CMP <=> ADP + cdp  (cytosol)

208. ijo1366_ECOLI_592_RNDR3
   cdp + trdrd => H2O + trdox + dcdp  (cytosol)

209. CTP:D-fructose-6-phosphate 1-phosphotransferase (R00767)
   CTP + D-fructose-6-phosphate <=> cdp + D-fructose-1,6-bisphosphate  (cytosol)

210. ADP:D-fructose-6-phosphate 1-phosphotransferase (R05805)
   ADP + D-fructose-6-phosphate <=> AMP + D-fructose-1,6-bisphosphate  (cytosol)

211. Pyrophosphate:D-fructose-6-phosphate 1-phosphotransferase (R00764)
   PPi + D-fructose-6-phosphate <=> Phosphate + D-fructose-1,6-bisphosphate  (cytosol)

212. ijo1366_ECOLI_1105_UDPGDC
   NAD + udpglcur => NADH + CO2 + UDP-4-keto-pyranose  (cytosol)

213. ijo1366_ECOLI_216_ECOAH6
   3htdcoa <=> H2O + (2E)-Tetradecenoyl-CoA  (cytosol)

214. ijo1366_ECOLI_710_SHCHD2
   NAD + dscl => NADH + H+ + scl  (cytosol)

215. ijo1366_ECOLI_755_SHCHF
   Fe2+ + scl => 3 H+ + Siroheme  (cytosol)

216. NADPH:4-nitroquinoline-N-oxide oxidoreductase (R04229)
   2 NADPH + 2 H+ + 4-Nitroquinoline 1-oxide <=> H2O + 2 NADP + 4-Hydroxyaminoquinoline N-oxide  (cytosol)

217. ijo1366_ECOLI_129_DDGLK
   ATP + 2ddglcn => ADP + H+ + 2ddg6p  (cytosol)

218. ijo1366_ECOLI_128_EDA
   2ddg6p => Pyruvate + DL-Glyceraldehyde 3-phosphate  (cytosol)

219. ijo1366_ECOLI_1028_TRPAS2
   H2O + L-Tryptophan <=> Pyruvate + indole + NH3  (cytosol)

220. ijo1366_ECOLI_159_ACHBS
   Pyruvate + H+ + 2-Oxobutyrate => CO2 + 2ahbut  (cytosol)

221. ITP:pyruvate O2-phosphotransferase (R00724)
   Pyruvate + ITP <=> Phosphoenolpyruvate + IDP  (cytosol)

222. ijo1366_ECOLI_727_DDPA
   H2O + Phosphoenolpyruvate + D-Erythrose4-phosphate => Phosphate + 2dda7p  (cytosol)

223. ijo1366_ECOLI_126_DHQS
   2dda7p => Phosphate + 3dhq  (cytosol)

224. ijo1366_ECOLI_183_DHQTi
   3dhq => H2O + 3dhsk  (cytosol)

225. ijo1366_ECOLI_419_KDOPS
   H2O + Phosphoenolpyruvate + ara5p => Phosphate + kdo8p  (cytosol)

226. ijo1366_ECOLI_950_KDOPP
   H2O + kdo8p => Phosphate + KDO  (cytosol)

227. ijo1366_ECOLI_650_KDOCT2
   CTP + KDO => PPi + ckdo  (cytosol)

228. ijo1366_ECOLI_627_MOAT
   ckdo + 2,3,2'3'-Tetrakis(beta-hydroxymyristoyl)-D-glucosaminyl-1,6-beta-D-glucosamine 1,4'-bisphosphate => CMP + H+ + kdolipid4  (cytosol)